One subsystem of Path2Models BMID000000141366, a genome-scale metabolic model of Staphylococcus saprophyticus subsp. saprophyticus (strain ATCC 15305 / DSM 20229): 27 reactions and 23 genes.
The model assigns no subsystems; reactions are grouped by the KEGG pathway of their KEGG reaction, so a group may be only a fragment of its pathway. Arrows are two-way because the pipeline did not curate directions.

1. ATP:L-aspartate 4-phosphotransferase, EC 2.7.2.4
   ATP + L-aspartate(1-) <-> 4-phosphonato-L-aspartic acid(2-) + ADP  (intracellular)
   Genes: SSP_RS06900 or SSP_RS07305

2. L-Aspartate-4-semialdehyde:NADP+ oxidoreductase (phosphorylating), EC 1.2.1.11
   H(+) + 4-phosphonato-L-aspartic acid(2-) + NADPH <-> L-aspartate 4-semialdehyde + NADP(+) + phosphate  (intracellular)
   Genes: SSP_RS06895

3. L-Homoserine:NAD+ oxidoreductase, EC 1.1.1.3
   H(+) + NADH(2-) + L-aspartate 4-semialdehyde <-> L-homoserine zwitterion + NAD(+)  (intracellular)
   Genes: SSP_RS07300

4. L-homoserine:NADP+ oxidoreductase, EC 1.1.1.3
   H(+) + L-aspartate 4-semialdehyde + NADPH <-> L-homoserine zwitterion + NADP(+)  (intracellular)
   Genes: SSP_RS07300

5. Acetyl-CoA:L-homoserine O-acetyltransferase, EC 2.3.1.31
   CoA + O-acetyl-L-homoserine zwitterion <-> acetyl-CoA(4-) + L-homoserine zwitterion  (intracellular)
   Genes: metX

6. acetyl-CoA:L-serine O-acetyltransferase, EC 2.3.1.30
   CoA + O-acetyl-L-serine zwitterion <-> acetyl-CoA(4-) + L-serine  (intracellular)
   Genes: cysE

7. L-Serine hydro-lyase, EC 4.3.1.17
   2-aminoacrylic acid + H2O <-> L-serine  (intracellular)
   Genes: sdaAA or sdaAB

8. 3-Mercaptolactate:NAD+ oxidoreductase, EC 1.1.1.27
   H(+) + NADH(2-) + 3-mercaptopyruvate <-> NAD(+) + 3-Mercaptolactate  (intracellular)
   Genes: SSP_RS01215 or SSP_RS05140

9. Methylthioadenosine methylthioribohydrolase, EC 3.2.2.16, 3.2.2.9
   adenine + 5-S-methyl-5-thio-alpha-D-ribofuranose <-> 5'-S-methyl-5'-thioadenosine + H2O  (intracellular)
   Genes: mtnN

10. L-cystathionine L-homocysteine-lyase (deaminating; pyruvate-forming), EC 4.4.1.8
   H2O + L-cystathionine dizwitterion <-> homocysteine zwitterion + NH4(+) + pyruvate  (intracellular)
   Genes: metC

11. 5-Methyltetrahydropteroyltri-L-glutamate:L-homocysteine S-methyltransferase, EC 2.1.1.14
   homocysteine zwitterion + 5-methyltetrahydropteroyltri-L-glutamate(4-) <-> tetrahydropteroyltri-L-glutamate(4-) + L-methionine zwitterion  (intracellular)
   Genes: metE or mmuM or SSP_RS12125

12. ATP:L-methionine S-adenosyltransferase, EC 2.5.1.6
   H2O + ATP + L-methionine zwitterion <-> diphosphate(3-) + S-adenosyl-L-methionine + phosphate  (intracellular)
   Genes: metK

13. S-Adenosyl-L-methionine:L-homocysteine S-methyltransferase, EC 2.1.1.-, 2.1.1.10
   H(+) + S-adenosyl-L-homocysteine + L-methionine zwitterion <-> homocysteine zwitterion + S-adenosyl-L-methionine  (intracellular)
   Genes: mmuM or SSP_RS12125 or metE

14. S-(5-deoxy-D-ribos-5-yl)-L-homocysteine homocysteine-lyase [(4S)-4,5-dihydroxypentan-2,3-dione-forming], EC 4.4.1.21
   homocysteine zwitterion + (S)-4,5-dihydroxypentane-2,3-dione <-> S-(5-deoxy-D-ribos-5-yl)-L-homocysteine zwitterion  (intracellular)
   Genes: SSP_RS03710

15. S-Adenosyl-L-homocysteine homocysteinylribohydrolase, EC 3.2.2.9
   adenine + S-(5-deoxy-D-ribos-5-yl)-L-homocysteine zwitterion <-> S-adenosyl-L-homocysteine + H2O  (intracellular)
   Genes: mtnN

16. O4-succinyl-L-homoserine:hydrogen sulfide S-(3-amino-3-carboxypropyl)transferase, EC 2.5.1.-, 2.5.1.48, 4.2.99.9
   O-succinyl-L-homoserinate(1-) + hydrogen sulfide <-> homocysteine zwitterion + succinate(2-)  (intracellular)
   Genes: SSP_RS01235 or SSP_RS12115

17. O-acetyl-L-homoserine acetate-lyase (L-homocysteine forming), EC 2.5.1.49
   H(+) + thioredoxin + trioxidosulfanidosulfate(1-) + O-acetyl-L-homoserine zwitterion <-> homocysteine zwitterion + thioredoxin disulfide + acetate + HSO(3)(-)  (intracellular)
   Genes: SSP_RS01235 or SSP_RS12115 or SSP_RS01225

18. O3-acetyl-L-serine:hydrogen-sulfide 2-amino-2-carboxyethyltransferase, EC 2.5.1.47, 2.5.1.49, 2.5.1.65, 4.2.99.8
   acetate + L-cysteine zwitterion <-> O-acetyl-L-serine zwitterion + hydrogen sulfide  (intracellular)
   Genes: SSP_RS01230 or cysK

19. D-cysteine sulfide-lyase (deaminating; pyruvate-forming), EC 4.4.1.15
   H2O + D-cysteine zwitterion <-> H(+) + NH4(+) + pyruvate + hydrogen sulfide  (intracellular)
   Genes: SSP_RS01645

20. L-Cysteine hydrogen-sulfide-lyase (deaminating; pyruvate-forming), EC 4.1.99.1, 4.4.1.1, 4.4.1.8
   H2O + L-cysteine zwitterion <-> H(+) + NH4(+) + pyruvate + hydrogen sulfide  (intracellular)
   Genes: metC

21. O-acetyl-L-homoserine:hydrogen sulfide S-(3-amino-3-carboxypropyl)transferase, EC 2.5.1.49, 4.2.99.10, 4.2.99.8
   O-acetyl-L-homoserine zwitterion + hydrogen sulfide <-> homocysteine zwitterion + acetate  (intracellular)
   Genes: SSP_RS01225 or SSP_RS01235 or SSP_RS12115

22. O-Acetyl-L-homoserine succinate-lyase (adding cysteine), EC 2.5.1.48, 2.5.1.49, 4.2.99.9
   H(+) + acetate + L-cystathionine dizwitterion <-> L-cysteine zwitterion + O-acetyl-L-homoserine zwitterion  (intracellular)
   Genes: SSP_RS01235 or SSP_RS12115

23. O-Succinyl-L-homoserine succinate-lyase (adding cysteine), EC 2.5.1.48, 4.2.99.9
   H(+) + succinate(2-) + L-cystathionine dizwitterion <-> L-cysteine zwitterion + O-succinyl-L-homoserinate(1-)  (intracellular)
   Genes: SSP_RS01235 or SSP_RS12115

24. O-Succinyl-L-homoserine succinate-lyase (deaminating; 2-oxobutanoate-forming), EC 2.5.1.48, 4.2.99.9
   H(+) + H2O + O-succinyl-L-homoserinate(1-) <-> 2 H(+) + NH4(+) + 2-oxobutanoate + succinate(2-)  (intracellular)
   Genes: SSP_RS01235 or SSP_RS12115

25. L-Cystine L-Cysteine-lyase (deaminating), EC 4.4.1.1, 4.4.1.8
   H2O + L-cystine zwitterion <-> NH4(+) + pyruvate + 3-disulfanyl-L-alanine zwitterion  (intracellular)
   Genes: metC

26. 5-Methyltetrahydrofolate:L-homocysteine S-methyltransferase, EC 2.1.1.13, 2.1.1.14
   L-methionine zwitterion + (6S)-5,6,7,8-tetrahydrofolate <-> homocysteine zwitterion + 5-methyltetrahydrofolate(2-)  (intracellular)
   Genes: mmuM or SSP_RS12125 or metE

27. Trimethylaminoacetate:L-homosysteine S-methyltransferase, EC 2.1.1.5
   homocysteine zwitterion + betaine <-> N,N-dimethylglycine zwitterion + L-methionine zwitterion  (intracellular)
   Genes: mmuM or SSP_RS12125 or metE

Subsystem: Cysteine and methionine metabolism